A KEGG organism pathway
Organism: Enterobacter sp. SES19 (Prokaryotes > Bacteria > Enterobacteria > Enterobacter)
Projected from a reference pathway through KEGG orthologs, so not all of it need apply to this organism.
Only part of this genome's gene assignments is listed here.

## Reactions
- 2-Hydroxymuconate <=> gamma-Oxalocrotonate (R03966, EC 5.3.2.6). Catalysed by 4-oxalocrotonate tautomerase: pptA (GXP72_12125).
- Acetaldehyde => Acetyl-CoA. Acetaldehyde + CoA + NAD+ <=> Acetyl-CoA + NADH + H+ (R00228, EC 1.2.1.10). Catalysed by acetaldehyde dehydrogenase / alcohol dehydrogenase: adhE (GXP72_13195).
- 2-Hydroxy-5-methyl-cis,cis-muconate <=> 2-Oxo-5-methyl-cis-muconate (R05389, EC 5.3.2.6). Catalysed by 4-oxalocrotonate tautomerase: pptA.
- 3,4-Dihydroxyphenylacetate => 2-Hydroxy-5-carboxymethylmuconate semialdehyde. 3,4-Dihydroxyphenylacetate + Oxygen <=> 2-Hydroxy-5-carboxymethylmuconate semialdehyde (R03303, EC 1.13.11.15). Catalysed by 3,4-dihydroxyphenylacetate 2,3-dioxygenase: hpaD (GXP72_03030).
- 2-Hydroxy-5-carboxymethylmuconate semialdehyde => 5-Carboxymethyl-2-hydroxymuconate. 2-Hydroxy-5-carboxymethylmuconate semialdehyde + NAD+ + H2O <=> 5-Carboxymethyl-2-hydroxymuconate + NADH + H+ (R04418, EC 1.2.1.60). Catalysed by 5-carboxymethyl-2-hydroxymuconic-semialdehyde dehydrogenase: hpaE (GXP72_03035).
- 4-Hydroxyphenylacetate => 3,4-Dihydroxyphenylacetate. 4-Hydroxyphenylacetate + Oxygen + NADH + H+ <=> 3,4-Dihydroxyphenylacetate + NAD+ + H2O (R02698, EC 1.14.14.9). Catalysed by 4-hydroxyphenylacetate 3-monooxygenase: hpaB (GXP72_03000).
- 1-Hydroxymethylnaphthalene => 1-Naphthaldehyde. 1-Hydroxymethylnaphthalene + NAD+ <=> 1-Naphthaldehyde + NADH + H+ (R06917, EC 1.1.1.1). Catalysed by acetaldehyde dehydrogenase / alcohol dehydrogenase: adhE; alcohol dehydrogenase, propanol-preferring: adhP (GXP72_11865).
- (2-Naphthyl)methanol => 2-Naphthaldehyde. (2-Naphthyl)methanol + NAD+ <=> 2-Naphthaldehyde + NADH + H+ (R06927, EC 1.1.1.1). Catalysed by acetaldehyde dehydrogenase / alcohol dehydrogenase: adhE; alcohol dehydrogenase, propanol-preferring: adhP.

Name of this pathway: Degradation of aromatic compounds - Enterobacter sp. SES19
KEGG pathway ente01220
Class: Pathway map

Microorganisms are known to be capable of degrading diverse chemical substances including man-made chemicals in the environment that are mostly aromatic compounds. This diagram illustrates combination patterns of reaction modules for biodegradation of aromatic compounds, consisting of three main types of ring dihydroxylation modules, followed by meta- or ortho-cleavage modules, together with an optional preprocessing module for converting methyl group to carboxyl group on the aromatic ring.
